Cardiolipin Biosynthesis CL(14:1(11Z)/14:1(9Z)/14:1(11Z)/18:1(11Z)) (SMP0008647, PW009505)

Organism: Saccharomyces cerevisiae
Category: Metabolite Pathway / Metabolic

Summary:
The biosynthesis of cardiolipin (CL) begins in the endoplasmic reticulum. Glycerone phosphate interacts with an NADPH resulting in the release of NADP and glycerol 3-phosphate. Glycerol 3-phosphate reacts with glycerol-3-phosphate O-acyltransferase resulting in the release of 1-acyl-sn-glycerol 3-phosphate (lysophosphatidic acid or LysoPA). The resulting compound reacts with an acyl-CoA via lysophosphatidate acyltransferase, resulting in the release of a phosphatidic acid (PA or 1,2-diacyl-sn-glycerol 3-phosphate). Phosphatidic acid is transported to the mitochondrial outer membrane. Once in, it gets transported into the mitochondrial inner membrane. The phosphatidic acid reacts with cytidine triphosphate through a phosphatidate cytidyltransferase resulting in the release of a CDP-diacylglycerol (CDP-DG). The resulting compound reacts with a glycerol 3-phosphate through a CDP-diacylglycerol-glycerol-3-phosphate 3-phosphatidyltransferase resulting in the release of cytidine monophosphate and phosphatidylglycerophosphate (PGP). PGP reacts with phosphatidylglycerophosphatase GEP4 resulting in the release of phosphatidylglycerol (PG). PG reacts with a CDP-DG through a cardiolipin synthase resulting in the release of CL and cytidine monophosphate. Cardiolipin remodelling begins with the removal of an acyl chain to form 1-monolysocardiolipin (1-MLCL) via the lipase Cld1p. This is followed by the enzyme Taz1p transferring an acyl chain from a phospholipid (e.g. phosphatidylcholine) to reform cardiolipin.

Proteins:
Glycerol-3-phosphate O-acyltransferase 2 (GPT2, P36148); Glycerol-3-phosphate O-acyltransferase 1 (SCT1, P32784); acyl-CoA:lyso-phospholipid acyltransferase (ALE1, Q08548); Probable 1-acyl-sn-glycerol-3-phosphate acyltransferase (SLC1, P33333); Lipase 4 (TGL4, P36165); Lysophosphatidic acid:oleoyl-CoA acyltransferase 1 (LOA1, Q06508); Lipase 5 (TGL5, Q12043); CDP-diacylglycerol--glycerol-3-phosphate 3-phosphatidyltransferase (PGS1, P25578); Phosphatidate cytidylyltransferase, mitochondrial (TAM41, P53230); Phosphatidylglycerophosphatase GEP4, mitochondrial (GEP4, P38812); Protein UPS1, mitochondrial (UPS1, Q05776); Mitochondrial distribution and morphology protein 34 (MDM34, P53083); Phosphatidate cytidylyltransferase (CDS1, P38221); Mitochondrial distribution and morphology protein 35 (MDM35, O60200); Maintenance of mitochondrial morphology protein 1 (MMM1, P41800); Mitochondrial distribution and morphology protein 10 (MDM10, P18409); Mitochondrial distribution and morphology protein 12 (MDM12, Q92328); Cardiolipin synthase (CMP-forming) (CRD1, Q07560); lipase Cldp1 (CENPK1137D_3078, N1P9W4); transacylase Taz1p (CENPK1137D_1833, N1NWI7)

Metabolites:
(2E)-Hexadecenoyl-CoA; 1-MLCL(0:0/16:0/16:0/16:0); 1-palmitoylglycerol 3-phosphate; 2-MLCL(16:0/16:0/16:0/0:0); CDP-DG(14:1(11Z)/14:1(9Z)); CDP-DG(14:1(11Z)/18:1(11Z)); CL(14:1(11Z)/14:1(9Z)/14:1(11Z)/18:1(11Z)); Coenzyme A; Cytidine monophosphate; Cytidine triphosphate; Glycerol 3-phosphate; Glycerone phosphate; Hydrogen Ion; NADP; NADPH; PA(14:1(11Z)/14:1(9Z)); PG(16:0/16:0); PGP(16:0/16:0); Palmityl-CoA; Phosphate; Pyrophosphate; Water

Reactions and transport:
1. Hydrogen Ion + Glycerone phosphate + NADPH => NADP + Glycerol 3-phosphate
2. (2E)-Hexadecenoyl-CoA + Glycerol 3-phosphate => Coenzyme A + 1-palmitoylglycerol 3-phosphate; catalysed by Glycerol-3-phosphate O-acyltransferase (GPT2, SCT1)
3. Palmityl-CoA + 1-palmitoylglycerol 3-phosphate => Coenzyme A + PA(14:1(11Z)/14:1(9Z)); catalysed by oleoyl-CoA: lysophosphatidate acyltransferase (LOA1, ALE1, TGL4, SLC1, TGL5)
4. Transport: PA(14:1(11Z)/14:1(9Z)) [Mitochondrial Outer Membrane] => PA(14:1(11Z)/14:1(9Z)) [Inner Membrane]; transporter: Ups1/Mdm35p heterodimer (UPS1, MDM35)
5. Transport: PA(14:1(11Z)/14:1(9Z)) [Endoplasmic Reticulum] => PA(14:1(11Z)/14:1(9Z)) [Mitochondrial Outer Membrane]; transporter: ERMES COMPLEX (MMM1, MDM12, MDM10, MDM34)
6. PA(14:1(11Z)/14:1(9Z)) + Cytidine triphosphate + Hydrogen Ion => CDP-DG(14:1(11Z)/14:1(9Z)) + Pyrophosphate; catalysed by Phosphatidate cytidylyltransferase (CDS1, TAM41); EC 2.7.7.41
7. CDP-DG(14:1(11Z)/14:1(9Z)) + Glycerol 3-phosphate => Cytidine monophosphate + PGP(16:0/16:0) + Hydrogen Ion; catalysed by CDP-diacylglycerol--glycerol-3-phosphate 3-phosphatidyltransferase (PGS1); EC 2.7.8.5
8. Water + PGP(16:0/16:0) => PG(16:0/16:0) + Phosphate; catalysed by Phosphatidylglycerophosphatase GEP4, mitochondrial (GEP4); EC 3.1.3.27
9. PG(16:0/16:0) + CDP-DG(14:1(11Z)/18:1(11Z)) => Cytidine monophosphate + CL(14:1(11Z)/14:1(9Z)/14:1(11Z)/18:1(11Z)) + Hydrogen Ion; catalysed by Cardiolipin synthase (CMP-forming) (CRD1); EC 2.7.8.41
10. CL(14:1(11Z)/14:1(9Z)/14:1(11Z)/18:1(11Z)) => CL(14:1(11Z)/14:1(9Z)/14:1(11Z)/18:1(11Z)) (the change is not specified)
11. CL(14:1(11Z)/14:1(9Z)/14:1(11Z)/18:1(11Z)) => 1-MLCL(0:0/16:0/16:0/16:0); catalysed by lipase Cldp1 (CENPK1137D_3078)
12. 1-MLCL(0:0/16:0/16:0/16:0) => 2-MLCL(16:0/16:0/16:0/0:0)
13. 2-MLCL(16:0/16:0/16:0/0:0) => 2-MLCL(16:0/16:0/16:0/0:0) (the change is not specified)
14. 2-MLCL(16:0/16:0/16:0/0:0) => CL(14:1(11Z)/14:1(9Z)/14:1(11Z)/18:1(11Z)); catalysed by transacylase Taz1p (CENPK1137D_1833)

References:
PMID 8196651, PMID 7961476, PMID 15210723, PMID 7476212, PMID 8789261, PMID 9169874, PMID 11544256, PMID 8196765, PMID 24374639, PMID 7608137, PMID 1332308, PMID 8972579, PMID 8203164